Gut microbiome atlas model msp_0905c: Exchange and demand reactions
Organism: Treponema succinifaciens (metagenomic species pangenome msp_0905c)
131 reactions.

Boundary reactions, boundary, both ways: Cl-; Cu2+; Mg; Ca2+; H2O; H2; Fe2+; fe3; L-Alanine; L-Arginine; L-Asparagine; L-Aspartate; L-Cysteine; L-Glutamate; L-Glutamine; L-Histidine; L-Isoleucine; L-Leucine; L-Lysine; L-Methionine; L-Phenylalanine; L-Threonine; L-Tryptophan; L-Tyrosine; L-Valine; Glycine; L-Proline; Mn2+; Co2+; Folate; H+; Zn2+; L-Serine.

Boundary reactions, boundary, enters the system: Sulfate; Phosphate; D-Glucose; Adenosine; AMP; Deoxyadenosine; Deoxycytidine; D-Ribose; Heme; HYXN; Inosine; LACT; L-Arabinose; Maltose; Niacin; Pyridoxal; Riboflavin; Sucrose; Thymidine; Uracil; Uridine; PAN; D-Fructose; D-Mannose; beta D-Galactose; Starch; Melibiose.

Boundary reactions, boundary, closed by default: NH3; Nitrite; O2; Amylotriose; BIOT; Cytidine; Cytosine; D-Alanine; Deoxyguanosine; Deoxyinosine; Deoxyuridine; D-Serine; GLUM; Glycerol; GSH; Guanine; Homocysteine; L-Inositol; Ornithine; PPi; XAN; 5'-Deoxyadenosine; Carnosine; Citrate; Cys-Gly; Glycolaldehyde; Maltohexaose; Methanol; N-Acetyl-D-glucosamine; PM; Putrescine; Sorbitol; Spermidine; Thiamin; Adenine; Nicotinamide; 4-Hydroxybenzoate; D-Glutamate; N-Acetyl-D-mannosamine; Siroheme; Selenate; Menaquinone 7; 2-Demethylmenaquinone 8; Menaquinone 8; Ubiquinone-8; ABEE; Neu5Ac; Nicotinamide ribonucleotide; 1,2-Diacyl-sn-glycerol dioctadecanoyl; L-Fucose; Arabinan; Amylose; Melitose; H2O2; Sulfite.

Boundary reactions, boundary, leaves the system: Biomass; Butyrate; D-Lactate; Ethanol; Formate; L-Lactate; Propionate; CO2; Acetate; Succinate; H2S; Acetaldehyde; Fumarate; indol; D-Mannitol; Isovaleric acid.